A KEGG organism pathway
Organism: Lysinibacillus sp. SGAir0095 (Prokaryotes > Bacteria > Bacilli > Lysinibacillus)
Derived from the reference map by orthology, which does not show that the pathway is active here.

Reaction sequence 1:
1. UMP <=> UDP. ATP + UMP <=> ADP + UDP (R00158, EC 2.7.4.22). Catalysed by uridylate kinase: C1N55_06390.
2. UDP <=> UTP. ATP + UDP <=> ADP + UTP (R00156, EC 2.7.4.6). Catalysed by nucleoside-diphosphate kinase: C1N55_08260.
3. UTP => CTP. ATP + UTP + Ammonia <=> ADP + Orthophosphate + CTP (R00571, EC 6.3.4.2). Catalysed by CTP synthase: C1N55_04165. Alternatively: ATP + UTP + L-Glutamine + H2O <=> ADP + Orthophosphate + CTP + L-Glutamate (R00573, EC 6.3.4.2). Catalysed by CTP synthase: C1N55_04165.
4. CTP <=> CDP. ATP + CDP <=> ADP + CTP (R00570, EC 2.7.4.6). Catalysed by nucleoside-diphosphate kinase: C1N55_08260.

Reaction sequence 2:
1. ADP => dADP. dADP + Thioredoxin disulfide + H2O <=> Thioredoxin + ADP (R02017, EC 1.17.4.1). Catalysed by ribonucleoside-diphosphate reductase alpha chain: C1N55_19135; ribonucleoside-diphosphate reductase beta chain: nrdF (C1N55_19130).
2. dADP => dATP. ATP + dADP <=> ADP + dATP (R01137, EC 2.7.4.6). Catalysed by nucleoside-diphosphate kinase: C1N55_08260.
3. New starting compound: GDP => dGDP. dGDP + Thioredoxin disulfide + H2O <=> GDP + Thioredoxin (R02019, EC 1.17.4.1). Catalysed by ribonucleoside-diphosphate reductase alpha chain: C1N55_19135; ribonucleoside-diphosphate reductase beta chain: nrdF.
4. dGDP => dGTP. ATP + dGDP <=> ADP + dGTP (R01857, EC 2.7.4.6). Catalysed by nucleoside-diphosphate kinase: C1N55_08260.
5. New starting compound: CDP => dCDP. dCDP + Thioredoxin disulfide + H2O <=> Thioredoxin + CDP (R02024, EC 1.17.4.1). Catalysed by ribonucleoside-diphosphate reductase alpha chain: C1N55_19135; ribonucleoside-diphosphate reductase beta chain: nrdF.
6. dCDP <=> dCTP. ATP + dCDP <=> ADP + dCTP (R02326, EC 2.7.4.6). Catalysed by nucleoside-diphosphate kinase: C1N55_08260.
7. New starting compound: UDP => dUDP. dUDP + Thioredoxin disulfide + H2O <=> Thioredoxin + UDP (R02018, EC 1.17.4.1). Catalysed by ribonucleoside-diphosphate reductase alpha chain: C1N55_19135; ribonucleoside-diphosphate reductase beta chain: nrdF.
8. dUDP <=> dUTP. ATP + dUDP <=> ADP + dUTP (R02331, EC 2.7.4.6). Catalysed by nucleoside-diphosphate kinase: C1N55_08260.

Reaction sequence 3:
1. L-Glutamine => Carbamoyl phosphate. 2 ATP + L-Glutamine + HCO3- + H2O <=> 2 ADP + Orthophosphate + L-Glutamate + Carbamoyl phosphate (R00575, EC 6.3.5.5). Catalysed by carbamoyl-phosphate synthase large subunit: C1N55_05915; carbamoyl-phosphate synthase small subunit: C1N55_05910.
2. Carbamoyl phosphate => N-Carbamoyl-L-aspartate. Carbamoyl phosphate + L-Aspartate <=> Orthophosphate + N-Carbamoyl-L-aspartate (R01397, EC 2.1.3.2). Catalysed by aspartate carbamoyltransferase catalytic subunit: C1N55_05900.
3. N-Carbamoyl-L-aspartate <=> (S)-Dihydroorotate. (S)-Dihydroorotate + H2O <=> N-Carbamoyl-L-aspartate (R01993, EC 3.5.2.3). Catalysed by dihydroorotase: C1N55_05905.
4. (S)-Dihydroorotate <=> Orotate. (S)-Dihydroorotate + NAD+ <=> Orotate + H+ + NADH (R01869, EC 1.3.1.14). Catalysed by dihydroorotate dehydrogenase electron transfer subunit: C1N55_05920; dihydroorotate dehydrogenase (NAD+) catalytic subunit: C1N55_05925.
5. Orotate + 5-Phospho-alpha-D-ribose 1-diphosphate <=> Orotidine 5'-phosphate. Orotidine 5'-phosphate + Diphosphate <=> Orotate + 5-Phospho-alpha-D-ribose 1-diphosphate (R01870, EC 2.4.2.10). Catalysed by orotate phosphoribosyltransferase: C1N55_05935.
6. Orotidine 5'-phosphate => UMP. Orotidine 5'-phosphate <=> UMP + CO2 (R00965, EC 4.1.1.23). Catalysed by orotidine-5'-phosphate decarboxylase: C1N55_05930.

Reaction sequence 4 (genes listed for only part of it):
1. UDP => dUDP. Reaction R02018 (C1N55_19135, nrdF), as in step 7 of reaction sequence 2.
2. dUDP <=> dUTP. Reaction R02331 (C1N55_08260), as in step 8 of reaction sequence 2.
3. dUTP => dUMP. Reaction R02100. No gene is listed for this step.
4. dUMP => dTMP. dUMP + 5,10-Methylenetetrahydrofolate <=> Dihydrofolate + dTMP (R02101, EC 2.1.1.45). Catalysed by thymidylate synthase: C1N55_09375.
5. dTMP => dTDP. ATP + dTMP <=> ADP + dTDP (R02094, EC 2.7.4.9). Catalysed by dTMP kinase: C1N55_00300.
6. dTDP <=> dTTP. ATP + dTDP <=> ADP + dTTP (R02093, EC 2.7.4.6). Catalysed by nucleoside-diphosphate kinase: C1N55_08260.

Further reactions:
  3-Ureidopropionate => beta-Alanine. 3-Ureidopropionate + H2O <=> beta-Alanine + CO2 + Ammonia (R00905, EC 3.5.1.6). Catalysed by beta-ureidopropionase / N-carbamoyl-L-amino-acid hydrolase: C1N55_07375.
  (R)-3-Ureidoisobutyrate => (R)-3-Amino-2-methylpropanoate. (R)-3-Ureidoisobutyrate + H2O <=> (R)-3-Amino-2-methylpropanoate + CO2 + Ammonia (R04666, EC 3.5.1.6). Catalysed by beta-ureidopropionase / N-carbamoyl-L-amino-acid hydrolase: C1N55_07375.
  Uracil => UMP. UMP + Diphosphate <=> Uracil + 5-Phospho-alpha-D-ribose 1-diphosphate (R00966, EC 2.4.2.9). Catalysed by uracil phosphoribosyltransferase: C1N55_04265; pyrimidine operon attenuation protein / uracil phosphoribosyltransferase: C1N55_05890.
  UMP => Uridine. UMP + H2O <=> Uridine + Orthophosphate (R00963, EC 3.1.3.5). Catalysed by 5'-nucleotidase: C1N55_15015.
  Uridine => UMP. ATP + Uridine <=> ADP + UMP (R00964, EC 2.7.1.48). Catalysed by uridine kinase: C1N55_12625.
  Uracil <=> Pseudouridine 5'-phosphate. Uracil + D-Ribose 5-phosphate <=> Pseudouridine 5'-phosphate + H2O (R01055, EC 4.2.1.70). Catalysed by pseudouridylate synthase: C1N55_17280.
  Uridine => UMP. UTP + Uridine <=> UDP + UMP (R00967). Catalysed by uridine kinase: C1N55_12625.
  Uridine => UMP. GTP + Uridine <=> GDP + UMP (R00968, EC 2.7.1.48). Catalysed by uridine kinase: C1N55_12625.
  Uridine => UMP. ITP + Uridine <=> IDP + UMP (R00970). Catalysed by uridine kinase: C1N55_12625.
  Uridine <=> Uracil. Uridine + Orthophosphate <=> Uracil + alpha-D-Ribose 1-phosphate (R01876, EC 2.4.2.2). Catalysed by pyrimidine-nucleoside phosphorylase: deoA (C1N55_07780).
  Uridine => UMP. dGTP + Uridine <=> dGDP + UMP (R01880). Catalysed by uridine kinase: C1N55_12625.
  Uridine => UMP. dTTP + Uridine <=> dTDP + UMP (R02097). Catalysed by uridine kinase: C1N55_12625.
  Uridine => UMP. dCTP + Uridine <=> dCDP + UMP (R02327). Catalysed by uridine kinase: C1N55_12625.
  Uridine => UMP. dUTP + Uridine <=> dUDP + UMP (R02332). Catalysed by uridine kinase: C1N55_12625.
  dUMP => dUDP. ATP + dUMP <=> ADP + dUDP (R02098, EC 2.7.4.9). Catalysed by dTMP kinase: C1N55_00300.
  dUMP => Deoxyuridine. dUMP + H2O <=> Deoxyuridine + Orthophosphate (R02102, EC 3.1.3.5). Catalysed by 5'-nucleotidase: C1N55_15015.
  Deoxyuridine => dUMP. ATP + Deoxyuridine <=> ADP + dUMP (R02099, EC 2.7.1.21). Catalysed by thymidine kinase: C1N55_04210.
  Deoxyuridine <=> Uracil. Deoxyuridine + Orthophosphate <=> Uracil + 2-Deoxy-D-ribose 1-phosphate (R02484, EC 2.4.2.2). Catalysed by pyrimidine-nucleoside phosphorylase: deoA.
  dTMP => Thymidine. dTMP + H2O <=> Thymidine + Orthophosphate (R01569, EC 3.1.3.5). Catalysed by 5'-nucleotidase: C1N55_15015.
  Thymidine => dTMP. ATP + Thymidine <=> ADP + dTMP (R01567, EC 2.7.1.21). Catalysed by thymidine kinase: C1N55_04210.
  Thymidine <=> Thymine + 2-Deoxy-D-ribose 1-phosphate. Thymidine + Orthophosphate <=> Thymine + 2-Deoxy-D-ribose 1-phosphate (R01570, EC 2.4.2.2). Catalysed by pyrimidine-nucleoside phosphorylase: deoA.
  dTTP => dTMP. dTTP + H2O <=> dTMP + Diphosphate (R11323, EC 3.6.1.-). Catalysed by nucleoside triphosphate pyrophosphatase: maf (C1N55_12970).
  UTP => UMP. UTP + H2O <=> UMP + Diphosphate (R00662, EC 3.6.1.-). Catalysed by nucleoside triphosphate pyrophosphatase: maf.
  CTP => CMP. CTP + H2O <=> CMP + Diphosphate (R00515, EC 3.6.1.-). Catalysed by nucleoside triphosphate pyrophosphatase: maf.
  Cytosine <=> Cytidine. Cytidine + Orthophosphate <=> Cytosine + alpha-D-Ribose 1-phosphate (R02296, EC 2.4.2.2). Catalysed by pyrimidine-nucleoside phosphorylase: deoA.
  Cytidine => CMP. ATP + Cytidine <=> ADP + CMP (R00513, EC 2.7.1.48). Catalysed by uridine kinase: C1N55_12625.
  CMP => Cytidine. CMP + H2O <=> Cytidine + Orthophosphate (R00511, EC 3.1.3.5). Catalysed by 5'-nucleotidase: C1N55_15015.
  Cytidine => CMP. UTP + Cytidine <=> UDP + CMP (R00516). Catalysed by uridine kinase: C1N55_12625.
  CMP <=> CDP. ATP + CMP <=> ADP + CDP (R00512, EC 2.7.4.25). Catalysed by CMP/dCMP kinase: C1N55_08195.
  dCMP => dUMP. dCMP + H2O <=> dUMP + Ammonia (R01663, EC 3.5.4.12). Catalysed by dCMP deaminase: C1N55_12545.
  dCMP => Deoxycytidine. dCMP + H2O <=> Deoxycytidine + Orthophosphate (R01664, EC 3.1.3.5). Catalysed by 5'-nucleotidase: C1N55_15015.
  Deoxycytidine => dCMP. ATP + Deoxycytidine <=> ADP + dCMP (R01666, EC 2.7.1.74). Catalysed by deoxyadenosine/deoxycytidine kinase: C1N55_00125.
  dCMP <=> dCDP. ATP + dCMP <=> ADP + dCDP (R01665, EC 2.7.4.25). Catalysed by CMP/dCMP kinase: C1N55_08195.
  2'-Deoxy-5-hydroxymethylcytidine-5'-diphosphate => 2'-Deoxy-5-hydroxymethylcytidine-5'-triphosphate. 2'-Deoxy-5-hydroxymethylcytidine-5'-diphosphate + ATP <=> 2'-Deoxy-5-hydroxymethylcytidine-5'-triphosphate + ADP (R00139, EC 2.7.4.6). Catalysed by nucleoside-diphosphate kinase: C1N55_08260.
  Deoxycytidine => Deoxyuridine. Deoxycytidine + H2O <=> Deoxyuridine + Ammonia (R02485, EC 3.5.4.5). Catalysed by cytidine deaminase: C1N55_12390.
  Cytidine => CMP. GTP + Cytidine <=> GDP + CMP (R00517, EC 2.7.1.48). Catalysed by uridine kinase: C1N55_12625.
  Cytidine => CMP. dATP + Cytidine <=> dADP + CMP (R01548). Catalysed by uridine kinase: C1N55_12625.
  Cytidine => Uridine. Cytidine + H2O <=> Uridine + Ammonia (R01878, EC 3.5.4.5). Catalysed by cytidine deaminase: C1N55_12390.
  Cytidine => CMP. dGTP + Cytidine <=> dGDP + CMP (R02091). Catalysed by uridine kinase: C1N55_12625.
  Cytidine => CMP. dCTP + Cytidine <=> dCDP + CMP (R02371). Catalysed by uridine kinase: C1N55_12625.
  Cytidine => CMP. dUTP + Cytidine <=> dUDP + CMP (R02372). Catalysed by uridine kinase: C1N55_12625.
  2',3'-Cyclic UMP => 3'-UMP. 2',3'-Cyclic UMP + H2O <=> 3'-UMP (R03538, EC 3.1.4.16). Catalysed by 2',3'-cyclic-nucleotide 2'-phosphodiesterase / 3'-nucleotidase: C1N55_19150, C1N55_17525; 2',3'-cyclic-nucleotide 2'-phosphodiesterase: C1N55_07310.
  3'-UMP => Uridine. 3'-UMP + H2O <=> Uridine + Orthophosphate (R01877, EC 3.1.3.6). Catalysed by 2',3'-cyclic-nucleotide 2'-phosphodiesterase / 3'-nucleotidase: C1N55_19150, C1N55_17525.
  2',3'-Cyclic CMP => 3'-CMP. 2',3'-Cyclic CMP + H2O <=> 3'-CMP (R03929, EC 3.1.4.16). Catalysed by 2',3'-cyclic-nucleotide 2'-phosphodiesterase / 3'-nucleotidase: C1N55_19150, C1N55_17525; 2',3'-cyclic-nucleotide 2'-phosphodiesterase: C1N55_07310.
  3'-CMP => Cytidine. 3'-CMP + H2O <=> Cytidine + Orthophosphate (R02370, EC 3.1.3.6). Catalysed by 2',3'-cyclic-nucleotide 2'-phosphodiesterase / 3'-nucleotidase: C1N55_19150, C1N55_17525.

Name of this pathway: Pyrimidine metabolism - Lysinibacillus sp. SGAir0095
KEGG pathway lyg00240
Class: Metabolism > Nucleotide metabolism

Modules complete in this genome:
  Pyrimidine ribonucleotide biosynthesis, UMP => UDP/UTP,CDP/CTP (M00052)
  Deoxyribonucleotide biosynthesis, ADP/GDP/CDP/UDP => dATP/dGTP/dCTP/dUTP (M00053)
